Nitrotoluene degradation in Veillonella infantium
Subsystem of 1911679.3 (emmamglass/ProbioticsAndWomensHealth), a genome-scale metabolic model of Veillonella infantium. It holds 3 reactions and 1 gene.
The model file names no subsystems; reactions are grouped by the subsystem or pathway that their identifiers have in BiGG, VMH, KEGG or MetaCyc, so a group may be only a fragment of its pathway.
Identifiers like cauf:CSW63_13105 are KEGG genes, often of other species, which seem to stand in for this genome's matching genes.

1. rxn07804 (rxn07804_c), EC 1.-.-.-
   Trinitrotoluene + 2 NADPH + 2 H+ <=> 4-Hydroxylamino-2,6-dinitrotoluene + H2O + 2 NADP  (cytosol)
   Genes: cauf:CSW63_13105

2. rxn07807 (rxn07807_c), EC 1.-.-.-
   2 NADH + 2 H+ + Trinitrotoluene <=> H2O + 2 NAD + 4-Hydroxylamino-2,6-dinitrotoluene  (cytosol)
   Genes: cauf:CSW63_13105

3. rxn07832 (rxn07832_c), EC 1.-.-.-
   2 NADH + 2 H+ + Trinitrotoluene <=> 2-Hydroxylamino-4,6-dinitrotoluene + H2O + 2 NAD  (cytosol)
   Genes: cauf:CSW63_13105